Organism: Homo sapiens
Category: Metabolic

## Summary
A triglyceride (TG, triacylglycerol, TAG, or triacylglyceride) is an ester derived from glycerol and three fatty acids. Triglycerides are the main constituents of body fat in humans and other animals, as well as vegetable fat. They are also present in the blood to enable the bidirectional transference of adipose fat and blood glucose from the liver, and are a major component of human skin oils. (Wikipedia) De novo biosynthesis of triglycerides is also known as the phosphatidic acid pathway, and it is mainly associated with the liver and adipose tissue. All membrane-localized enzymes are coloured dark green in the image. First, dihydroxyacetone phosphate (or glycerone phosphate) from glycolysis is used by the cytosolic enzyme glycerol-3-phosphate dehydrogenase [NAD(+)] to synthesize sn-glycerol 3-phosphate. Second, the mitochondrial outer membrane enzyme glycerol-3-phosphate acyltransferase esterifies an acyl-group to the sn-1 position of sn-glycerol 3-phosphate to form 1-acyl-sn-glycerol 3-phosphate (lysophosphatidic acid or LPA). The next three steps are localized to the endoplasmic reticulum membrane. The enzyme 1-acyl-sn-glycerol-3-phosphate acyltransferase converts LPA into phosphatidic acid (1,2-diacyl-sn-glycerol 3-phosphate) by esterifying an acyl-group to the sn-2 position of the glycerol backbone. Next, magnesium-dependent phosphatidate phosphatase catalyzes the conversion of phosphatidic acid into diacylglycerol. Last, the enzyme diacylglycerol O-acyltransferase synthesizes triacylglycerol from diacylglycerol and a fatty acyl-CoA.

## Proteins
Glycerol-3-phosphate acyltransferase 1, mitochondrial (GPAM, Q9HCL2); Glycerol-3-phosphate dehydrogenase [NAD(+)], cytoplasmic (GPD1, P21695); 1-acyl-sn-glycerol-3-phosphate acyltransferase alpha (AGPAT1, Q99943); Diacylglycerol O-acyltransferase 1 (DGAT1, O75907); Phosphatidate phosphatase LPIN1 (LPIN1, Q14693)

## Metabolites
Anteisopentacosanoyl-CoA; Coenzyme A; DG(21:0/8:0/0:0); Dihydroxyacetone phosphate; Glycerol 3-phosphate; Heneicosanoyl-CoA; Hydrogen Ion; LPA(21:0/0:0); NAD; NADH; Octanoyl-CoA; PA(21:0/8:0); Phosphate; TG(21:0/8:0/a-25:0); Water

## Reactions and transport
1. NADH + Dihydroxyacetone phosphate + Hydrogen Ion => NAD + Glycerol 3-phosphate; enzyme: Glycerol-3-phosphate dehydrogenase [NAD(+)], cytoplasmic (GPD1)
2. Heneicosanoyl-CoA + Glycerol 3-phosphate => Coenzyme A + LPA(21:0/0:0); enzyme: Glycerol-3-phosphate acyltransferase 1, mitochondrial (GPAM)
3. LPA(21:0/0:0) + Octanoyl-CoA => Coenzyme A + PA(21:0/8:0); enzyme: 1-acyl-sn-glycerol-3-phosphate acyltransferase alpha (AGPAT1)
4. Water + PA(21:0/8:0) => DG(21:0/8:0/0:0) + Phosphate; enzyme: Phosphatidate phosphatase LPIN1 (LPIN1)
5. DG(21:0/8:0/0:0) + Anteisopentacosanoyl-CoA => Coenzyme A + TG(21:0/8:0/a-25:0); enzyme: Diacylglycerol O-acyltransferase 1 (DGAT1)

## Linked pathways
Glycolysis via Dihydroxyacetone phosphate

## References
PMID 18238778, PMID 21873652, PMID 16214399, PMID 8944226, PMID 24549054, PMID 7772607, PMID 14702039, PMID 17974005

Pathway: De Novo Triacylglycerol Biosynthesis TG(21:0/8:0/a-25:0) (SMP0035505, PW036407)